Carbon fixation in photosynthetic organisms in Yersinia pestis CO92
Subsystem of Yersinia pestis CO92_GCF_000009065.1.seed (wupeng1998/PEAR), a genome-scale metabolic model of Yersinia pestis CO92. It holds 4 reactions and 5 genes.
The model file names no subsystems; reactions are grouped by the subsystem or pathway that their identifiers have in BiGG, VMH, KEGG or MetaCyc, so a group may be only a fragment of its pathway.

1. ATP:D-ribulose-5-phosphate 1-phosphotransferase (rxn01111_c0), EC 2.7.1.19
   ATP + D-Ribulose5-phosphate → ADP + H+ + D-Ribulose 1,5-bisphosphate  (cytosol)
   Genes: YPO_RS01900

2. Sedoheptulose 1,7-bisphosphate D-glyceraldehyde-3-phosphate-lyase (rxn01334_c0), EC 4.1.2.-, 4.1.2.13
   Sedoheptulose 1,7-bisphosphate ⇌ Glycerone-phosphate + D-Erythrose4-phosphate  (cytosol)
   Genes: fbaA

3. D-Fructose 6-phosphate:D-glyceraldehyde-3-phosphate glycolaldehyde transferase (rxn00785_c0), EC 2.2.1.1
   D-fructose-6-phosphate + Glyceraldehyde3-phosphate ⇌ D-Xylulose5-phosphate + D-Erythrose4-phosphate  (cytosol)
   Genes: YPO_RS17525 or YPO_RS17530 or tkt

4. D-fructose-6-phosphate D-erythrose-4-phosphate-lyase (adding phosphate, acetyl-phosphate-forming) (rxn15060_c0), EC 4.1.2.22
   6-O-phosphonato-beta-D-fructofuranose + Phosphate → H2O + Acetylphosphate + D-Erythrose4-phosphate  (cytosol)

Genes: YPO_RS01900, fbaA, YPO_RS17525, YPO_RS17530, tkt